# Cardiolipin Biosynthesis CL(18:2(9Z,12Z)/18:2(9Z,11Z)/16:0/16:1(9Z)) (SMP0217568)

Organism: Homo sapiens
Category: Metabolite Pathway / Metabolic

## Description
Cardiolipin (CL) is an important component of the inner mitochondrial membrane where it constitutes about 20% of the total lipid composition. It is essential for the optimal function of numerous enzymes that are involved in mitochondrial energy metabolism (Wikipedia). Cardiolipin biosynthesis occurs mainly in the mitochondria, but there also exists an alternative synthesis route for CDP-diacylglycerol that takes place in the endoplasmic reticulum. This second route may supplement this pathway. All membrane-localized enzymes are coloured dark green in the image. First, dihydroxyacetone phosphate (or glycerone phosphate) from glycolysis is used by the cytosolic enzyme glycerol-3-phosphate dehydrogenase [NAD(+)] to synthesize sn-glycerol 3-phosphate. Second, the mitochondrial outer membrane enzyme glycerol-3-phosphate acyltransferase esterifies an acyl-group to the sn-1 position of sn-glycerol 3-phosphate to form 1-acyl-sn-glycerol 3-phosphate (lysophosphatidic acid or LPA). Third, the enzyme 1-acyl-sn-glycerol-3-phosphate acyltransferase converts LPA into phosphatidic acid (PA or 1,2-diacyl-sn-glycerol 3-phosphate) by esterifying an acyl-group to the sn-2 position of the glycerol backbone. PA is then transferred to the inner mitochondrial membrane to continue cardiolipin synthesis. Fourth, magnesium-dependent phosphatidate cytidylyltransferase catalyzes the conversion of PA into CDP-diacylglycerol. Fifth, CDP-diacylglycerol--glycerol-3-phosphate 3-phosphatidyltransferase synthesizes phosphatidylglycerophosphate (PGP). Sixth, phosphatidylglycerophosphatase and protein-tyrosine phosphatase dephosphorylates PGP to form phosphatidylglycerol (PG). Last, cardiolipin synthase catalyzes the synthesis of cardiolipin by transferring a phosphatidyl group from a second CDP-diacylglycerol to PG. It requires a divalent metal cation cofactor.

## References
PMID 16678169, PMID 21173190, PMID 22409430, PMID 18238778, PMID 24549054, PMID 7772607, PMID 14702039, PMID 17974005